Geraniol degradation in Limosilactobacillus reuteri MM2-3
Subsystem of Lactobacillus reuteri MM2-3 (Tjmoutinho/Lactobacillus), a genome-scale metabolic model of Limosilactobacillus reuteri MM2-3. It holds 4 reactions and 2 genes.
The model file names no subsystems; reactions are grouped by the subsystem or pathway that their identifiers have in BiGG, VMH, KEGG or MetaCyc, so a group may be only a fragment of its pathway.

reaction | equation | compartment | EC | gene rule | PMID
rxn07875_c: rxn07875 | H2O + NAD + Geranial ⇌ NADH + 2 H+ + Geranic acid | cytosol | 1.2.1.-, 1.2.1.86 | 585517_._3_._peg_._1262 | -
rxn07876_c: rxn07876 | H2O + NAD + (R)-(+)-Citronellal ⇌ NADH + 2 H+ + Citronellate | cytosol | 1.2.1.- | 585517_._3_._peg_._1262 | -
rxn07885_c: rxn07885 | H2O + NAD + (S)-(-)-Citronellal ⇌ NADH + 2 H+ + Citronellate | cytosol | 1.2.1.- | 585517_._3_._peg_._1262 | -
rxn07883_c: 3-hydroxy-5-methylhex-4-enoyl-CoA:NAD+ oxidoreductase | NAD + 3-Hydroxy-5-methylhex-4-enoyl-CoA ⇌ NADH + H+ + 5-Methyl-3-oxo-4-hexenoyl-CoA | cytosol | 1.1.1.35 | 585517_._3_._peg_._506 | -